Histidine metabolism - Candidatus Filomicrobium marinum W
KEGG pathway fil00340
Organism: Candidatus Filomicrobium marinum W (Prokaryotes > Bacteria > Alphaproteobacteria > Filomicrobium)
Projected from a reference pathway through KEGG orthologs, so not all of it need apply to this organism.
Class: Metabolism > Amino acid metabolism

## Histidine biosynthesis, PRPP => histidine (module M00026, complete in this genome)
(1) 5-Phospho-alpha-D-ribose 1-diphosphate <=> 1-(5-Phospho-D-ribosyl)-ATP. 1-(5-Phospho-D-ribosyl)-ATP + Diphosphate <=> ATP + 5-Phospho-alpha-D-ribose 1-diphosphate (R01071, EC 2.4.2.17). Catalysed by ATP phosphoribosyltransferase: BN1229_v1_0181; ATP phosphoribosyltransferase regulatory subunit: BN1229_v1_0180.
(2) 1-(5-Phospho-D-ribosyl)-ATP => Phosphoribosyl-AMP. 1-(5-Phospho-D-ribosyl)-ATP + H2O <=> Phosphoribosyl-AMP + Diphosphate (R04035, EC 3.6.1.31). Catalysed by phosphoribosyl-ATP pyrophosphohydrolase: hisE (BN1229_v1_1050).
(3) Phosphoribosyl-AMP => 5-(5-Phospho-D-ribosylaminoformimino)-1-(5-phosphoribosyl)-imidazole-4-carboxamide. Phosphoribosyl-AMP + H2O <=> 5-(5-Phospho-D-ribosylaminoformimino)-1-(5-phosphoribosyl)-imidazole-4-carboxamide (R04037, EC 3.5.4.19). Catalysed by phosphoribosyl-AMP cyclohydrolase: hisI (BN1229_v1_2828).
(4) 5-(5-Phospho-D-ribosylaminoformimino)-1-(5-phosphoribosyl)-imidazole-4-carboxamide <=> N-(5'-Phospho-D-1'-ribulosylformimino)-5-amino-1-(5''-phospho-D-ribosyl)-4-imidazolecarboxamide (R04640, EC 5.3.1.16). Catalysed by phosphoribosylformimino-5-aminoimidazole carboxamide ribotide isomerase: BN1229_v1_0582, hisA (BN1229_v1_1506).
(5) N-(5'-Phospho-D-1'-ribulosylformimino)-5-amino-1-(5''-phospho-D-ribosyl)-4-imidazolecarboxamide => D-erythro-1-(Imidazol-4-yl)glycerol 3-phosphate. N-(5'-Phospho-D-1'-ribulosylformimino)-5-amino-1-(5''-phospho-D-ribosyl)-4-imidazolecarboxamide + L-Glutamine <=> D-erythro-1-(Imidazol-4-yl)glycerol 3-phosphate + 1-(5'-Phosphoribosyl)-5-amino-4-imidazolecarboxamide + L-Glutamate (R04558, EC 4.3.2.10). Catalysed by imidazole glycerol-phosphate synthase subunit HisF: hisF (BN1229_v1_1510); imidazole glycerol-phosphate synthase subunit HisH: hisH (BN1229_v1_1503).
(6) D-erythro-1-(Imidazol-4-yl)glycerol 3-phosphate => 3-(Imidazol-4-yl)-2-oxopropyl phosphate. D-erythro-1-(Imidazol-4-yl)glycerol 3-phosphate <=> 3-(Imidazol-4-yl)-2-oxopropyl phosphate + H2O (R03457, EC 4.2.1.19). Catalysed by imidazoleglycerol-phosphate dehydratase: hisB (BN1229_v1_1501).
(7) 3-(Imidazol-4-yl)-2-oxopropyl phosphate <=> L-Histidinol phosphate. L-Histidinol phosphate + 2-Oxoglutarate <=> 3-(Imidazol-4-yl)-2-oxopropyl phosphate + L-Glutamate (R03243, EC 2.6.1.9). Catalysed by histidinol-phosphate aminotransferase: BN1229_v1_0497, hisC (BN1229_v1_2198).
(8) L-Histidinol phosphate => L-Histidinol. L-Histidinol phosphate + H2O <=> L-Histidinol + Orthophosphate (R03013, EC 3.1.3.15). Catalysed by histidinol-phosphatase: BN1229_v1_2320.
(9) L-Histidinol => L-Histidinal. L-Histidinol + NAD+ <=> L-Histidinal + NADH + H+ (R03012, EC 1.1.1.23). Catalysed by histidinol dehydrogenase: hisD (BN1229_v1_1977).
(10) L-Histidinal => L-Histidine. L-Histidinal + H2O + NAD+ <=> L-Histidine + NADH + H+ (R01163, EC 1.1.1.23). Catalysed by histidinol dehydrogenase: hisD.

## Further reactions
  N-Formimino-L-glutamate <=> L-Glutamate. 5-Formiminotetrahydrofolate + L-Glutamate <=> Tetrahydrofolate + N-Formimino-L-glutamate (R02287, EC 2.1.2.5). Catalysed by glutamate formiminotransferase / 5-formyltetrahydrofolate cyclo-ligase: BN1229_v1_0522.
  L-Glutamate + L-Cysteine => gamma-L-Glutamyl-L-cysteine. ATP + L-Glutamate + L-Cysteine <=> ADP + Orthophosphate + gamma-L-Glutamyl-L-cysteine (R00894, EC 6.3.2.2). Catalysed by glutamate---cysteine ligase: BN1229_v1_0167.
  L-Histidine => Hercynine. L-Histidine + 3 S-Adenosyl-L-methionine + H+ <=> Hercynine + 3 S-Adenosyl-L-homocysteine (R01169, EC 2.1.1.44). Catalysed by L-histidine Nalpha-methyltransferase: egtD (BN1229_v1_3082).

## Modules complete in this genome
  Histidine biosynthesis, PRPP => histidine (M00026)
